Starch and sucrose metabolism in an organism or community that the file does not name
Subsystem of iOpol_ita (iAMB-RWTH-Aachen/Opol-GSMM), a genome-scale metabolic model of an organism or community that the file does not name. It holds 4 reactions and 5 genes.
The model file names no subsystems; reactions are grouped by the subsystem or pathway that their identifiers have in BiGG, VMH, KEGG or MetaCyc, so a group may be only a fragment of its pathway.

1. Exo-1,3-beta-glucan glucohydrase, EC 3.2.1.58
   H2O + 1,3-beta-D-Glucan => D-Glucose  (extracellular space)
   Genes: OGAPODRAFT_96880 or OGAPODRAFT_77308
   Note: NOTES: PAS_chr2-1_0454 or PAS_chr4_0692

2. UDPglucose pyrophosphohydrolase, EC 3.6.1.8
   H2O + UDP-glucose => 2 H+ + UMP + alpha-D-Glucose 1-phosphate  (cytosol)

3. alpha,alpha-trehalase, extracellular, EC 3.2.1.28
   H2O + Trehalose => 2 D-Glucose  (extracellular space)
   Genes: OGAPODRAFT_41784
   Note: NOTES: PAS_chr4_0342

4. Endo-1,3-beta-glucan glucohydrase, EC 3.2.1.58
   H2O + 1,3-beta-D-Glucan => D-Glucose  (cytosol)
   Genes: OGAPODRAFT_100864 or OGAPODRAFT_96880 or OGAPODRAFT_77308 or OGAPODRAFT_15108
   Note: NOTES: PAS_chr1-4_0082 or PAS_chr2-1_0454 or PAS_chr4_0692 or PAS_chr1-4_0426